Reactions with no subsystem in Pseudomonas fragi (part 2 of 2)
Subsystem of KBase model GCF_001543265.1, a genome-scale metabolic model of Pseudomonas fragi. It holds 204 reactions and 221 genes.

- 6-methyl-3-hydroxy-octanoyl-ACP => H2O + 6-methyl-trans-oct-2-enoyl-ACP in the cytosol. 6-methyl-3-hydroxy-octanoyl-ACP hydro-lyase (EC 4.2.1.0), no gene assigned.
- NADH + H+ + 6-methyl-trans-oct-2-enoyl-ACP => NAD + 6-methyl-octanoyl-ACP in the cytosol. 6-methyl-trans-oct-2-enoyl-ACP:NAD+ oxidoreductase (A-specific) (EC 1.3.1.0), encoded by AV641_RS16325 and AV641_RS10675.
- Malonyl-acyl-carrierprotein- + 6-methyl-octanoyl-ACP => CO2 + ACP + 8-methyl-3-oxo-decanoyl-ACP in the cytosol. 6-methyl-octanoyl-ACP:malonyl-[acyl-carrier-protein] C-acyltransferase (decarboxylating) (EC 2.3.1.0), encoded by AV641_RS15760 and AV641_RS06610 and AV641_RS15435 and AV641_RS14465.
- NADPH + H+ + 8-methyl-3-oxo-decanoyl-ACP <=> NADP + 8-methyl-3-hydroxy-decanoyl-ACP in the cytosol. 8-methyl-3-oxo-decanoyl-ACP:NADP+ oxidoreductase (EC 1.1.1.0), encoded by AV641_RS09560 and AV641_RS10540 and AV641_RS20160 and AV641_RS00140 and AV641_RS15165 and AV641_RS10670 and AV641_RS05760 and AV641_RS06600.
- 8-methyl-3-hydroxy-decanoyl-ACP => H2O + 8-methyl-trans-dec-2-enoyl-ACP in the cytosol. 8-methyl-3-hydroxy-decanoyl-ACP hydro-lyase (EC 4.2.1.0), no gene assigned.
- NADH + H+ + 8-methyl-trans-dec-2-enoyl-ACP => NAD + 8-methyl-decanoyl-ACP in the cytosol. 8-methyl-trans-dec-2-enoyl-ACP:NAD+ oxidoreductase (A-specific) (EC 1.3.1.0), encoded by AV641_RS16325 and AV641_RS10675.
- Malonyl-acyl-carrierprotein- + 8-methyl-decanoyl-ACP => CO2 + ACP + 10-methyl-3-oxo-dodecanoyl-ACP in the cytosol. 8-methyl-decanoyl-ACP:malonyl-[acyl-carrier-protein] C-acyltransferase (decarboxylating) (EC 2.3.1.0), encoded by AV641_RS15760 and AV641_RS06610 and AV641_RS15435 and AV641_RS14465.
- NADPH + H+ + 10-methyl-3-oxo-dodecanoyl-ACP <=> NADP + 10-methyl-3-hydroxy-dodecanoyl-ACP in the cytosol. 10-methyl-3-oxo-dodecanoyl-ACP:NADP+ oxidoreductase (EC 1.1.1.0), encoded by AV641_RS09560 and AV641_RS10540 and AV641_RS20160 and AV641_RS00140 and AV641_RS15165 and AV641_RS10670 and AV641_RS05760 and AV641_RS06600.
- 10-methyl-3-hydroxy-dodecanoyl-ACP => H2O + 10-methyl-trans-dodec-2-enoyl-ACP in the cytosol. 10-methyl-3-hydroxy-dodecanoyl-ACP hydro-lyase (EC 4.2.1.0), no gene assigned.
- NADH + H+ + 10-methyl-trans-dodec-2-enoyl-ACP => NAD + 10-methyl-dodecanoyl-ACP in the cytosol. 10-methyl-trans-dodec-2-enoyl-ACP:NAD+ oxidoreductase (A-specific) (EC 1.3.1.0), encoded by AV641_RS16325 and AV641_RS10675.
- Malonyl-acyl-carrierprotein- + 10-methyl-dodecanoyl-ACP => CO2 + ACP + 12-methyl-3-oxo-tetra-decanoyl-ACP in the cytosol. 10-methyl-dodecanoyl-ACP:malonyl-[acyl-carrier-protein] C-acyltransferase (decarboxylating) (EC 2.3.1.0), encoded by AV641_RS15760 and AV641_RS06610 and AV641_RS15435 and AV641_RS14465.
- NADPH + H+ + 12-methyl-3-oxo-tetra-decanoyl-ACP <=> NADP + 12-methyl-3-hydroxy-tetra-decanoyl-ACP in the cytosol. 12-methyl-3-oxo-tetra-decanoyl-ACP:NADP+ oxidoreductase (EC 1.1.1.0), encoded by AV641_RS09560 and AV641_RS10540 and AV641_RS20160 and AV641_RS00140 and AV641_RS15165 and AV641_RS10670 and AV641_RS05760 and AV641_RS06600.
- 12-methyl-3-hydroxy-tetra-decanoyl-ACP => H2O + 12-methyl-trans-tetra-dec-2-enoyl-ACP in the cytosol. 12-methyl-3-hydroxy-tetra-decanoyl-ACP hydro-lyase (EC 4.2.1.0), no gene assigned.
- NADH + H+ + 12-methyl-trans-tetra-dec-2-enoyl-ACP => NAD + 12-methyl-tetra-decanoyl-ACP in the cytosol. 12-methyl-trans-tetra-dec-2-enoyl-ACP:NAD+ oxidoreductase (A-specific) (EC 1.3.1.0), encoded by AV641_RS16325 and AV641_RS10675.
- Malonyl-acyl-carrierprotein- + 12-methyl-tetra-decanoyl-ACP => CO2 + ACP + 14-methyl-3-oxo-hexa-decanoyl-ACP in the cytosol. 12-methyl-tetra-decanoyl-ACP:malonyl-[acyl-carrier-protein] C-acyltransferase (decarboxylating) (EC 2.3.1.0), encoded by AV641_RS15760 and AV641_RS06610 and AV641_RS15435 and AV641_RS14465.
- NADPH + H+ + 14-methyl-3-oxo-hexa-decanoyl-ACP <=> NADP + 14-methyl-3-hydroxy-hexa-decanoyl-ACP in the cytosol. 14-methyl-3-oxo-hexa-decanoyl-ACP:NADP+ oxidoreductase (EC 1.1.1.0), encoded by AV641_RS09560 and AV641_RS10540 and AV641_RS20160 and AV641_RS00140 and AV641_RS15165 and AV641_RS10670 and AV641_RS05760 and AV641_RS06600.
- 14-methyl-3-hydroxy-hexa-decanoyl-ACP => H2O + 14-methyl-trans-hexa-dec-2-enoyl-ACP in the cytosol. 14-methyl-3-hydroxy-hexa-decanoyl-ACP hydro-lyase (EC 4.2.1.0), no gene assigned.
- NADH + H+ + 14-methyl-trans-hexa-dec-2-enoyl-ACP => NAD + 14-methyl-hexa-decanoyl-ACP in the cytosol. 14-methyl-trans-hexa-dec-2-enoyl-ACP:NAD+ oxidoreductase (A-specific) (EC 1.3.1.0), encoded by AV641_RS16325 and AV641_RS10675.
- Citrate <=> Isocitrate in the cytosol. citrate hydroxymutase (EC 4.2.1.3), encoded by AV641_RS08475 and AV641_RS16450.
- => DNA replication in the cytosol. DNA replication, encoded by AV641_RS08340 and AV641_RS15520 and AV641_RS03160 and AV641_RS03010 and AV641_RS00010 and AV641_RS17865 and AV641_RS06630 and AV641_RS02175 and AV641_RS02695 and AV641_RS15525 and AV641_RS22570 and AV641_RS08350 and AV641_RS20845 and AV641_RS20860 and AV641_RS00020 and AV641_RS12670 and AV641_RS00005.
- H2O + gly-asp-L <=> Glycine + L-Aspartate in the cytosol. aminopeptidase (EC 3.4.13.18), encoded by (AV641_RS07345 and AV641_RS17945) or AV641_RS18375 or AV641_RS10175 or AV641_RS14105 or AV641_RS14105.
- H2O + Gly-Phe <=> Glycine + L-Phenylalanine in the cytosol. Gly-Phe aminopeptidase (EC 3.4.11.2), encoded by (AV641_RS07345 and AV641_RS17945) or AV641_RS18375 or AV641_RS10175 or AV641_RS14105 or AV641_RS14105.
- H2O + L-alanylglycine <=> Glycine + L-Alanine in the cytosol. aminopeptidase (EC 3.4.13.18), encoded by (AV641_RS07345 and AV641_RS17945) or AV641_RS18375 or AV641_RS10175 or AV641_RS14105 or AV641_RS14105.
- H2O + Gly-Tyr <=> Glycine + L-Tyrosine in the cytosol. Gly-Try aminopeptidase (EC 3.4.11.2), encoded by (AV641_RS07345 and AV641_RS17945) or AV641_RS18375 or AV641_RS10175 or AV641_RS14105 or AV641_RS14105.
- H2O + Gly-Gln <=> Glycine + L-Glutamine in the cytosol. aminopeptidase (EC 3.4.13.18), encoded by (AV641_RS07345 and AV641_RS17945) or AV641_RS18375 or AV641_RS10175 or AV641_RS14105 or AV641_RS14105.
- H2O + Gly-Cys <=> Glycine + L-Cysteine in the cytosol. Gly-Cys aminopeptidase (EC 3.4.11.2), encoded by (AV641_RS07345 and AV641_RS17945) or AV641_RS18375 or AV641_RS10175 or AV641_RS14105 or AV641_RS14105.
- H2O + gly-glu-L <=> L-Glutamate + Glycine in the cytosol. methionyl aminopeptidase, encoded by (AV641_RS07345 and AV641_RS17945) or AV641_RS18375 or AV641_RS10175 or AV641_RS14105 or AV641_RS14105.
- ATP + L-Glutamate + 10-Formyltetrahydrofolate => ADP + Phosphate + H+ + 10-Formyl-THF-L-glutamate in the cytosol. 10-Formyltetrahydrofolate:L-glutamate ligase (ADP-forming) (EC 6.3.2.12, 6.3.2.17), encoded by AV641_RS13495.
- H2O + ala-L-glu-L <=> L-Glutamate + L-Alanine in the cytosol. methionyl aminopeptidase, encoded by (AV641_RS07345 and AV641_RS17945) or AV641_RS18375 or AV641_RS10175 or AV641_RS14105 or AV641_RS14105.
- 2-Oxoglutarate + 4-Hydroxy-L-glutamate <=> L-Glutamate + 4-Hydroxy-2-oxoglutarate in the cytosol. 4-Hydroxy-L-glutamate:2-oxoglutarate aminotransferase (EC 2.6.1.23), encoded by AV641_RS22525 and AV641_RS04340 and AV641_RS13720 and AV641_RS04365 and AV641_RS17730 and AV641_RS12970 and AV641_RS13005 and AV641_RS12075 and AV641_RS08860 and AV641_RS15490 and AV641_RS14840 and AV641_RS11215.
- L-Glutamate + H+ + L-3-Cyanoalanine => H2O + CO2 + gamma-Glutamyl-3-aminopropiononitrile in the cytosol. gamma-glutamyltranspeptidase family protein (EC 2.3.2.2), encoded by AV641_RS12930 and AV641_RS11165 and AV641_RS19930.
- H2O + ala-L-Thr-L <=> L-Alanine + L-Threonine in the cytosol. methionyl aminopeptidase, encoded by (AV641_RS07345 and AV641_RS17945) or AV641_RS18375 or AV641_RS10175 or AV641_RS14105 or AV641_RS14105.
- H2O + Ala-Gln <=> L-Alanine + L-Glutamine in the cytosol. aminopeptidase (EC 3.4.13.18), encoded by (AV641_RS07345 and AV641_RS17945) or AV641_RS18375 or AV641_RS10175 or AV641_RS14105 or AV641_RS14105.
- H2O + ala-L-asp-L <=> L-Alanine + L-Aspartate in the cytosol. aminopeptidase (EC 3.4.13.18), encoded by (AV641_RS07345 and AV641_RS17945) or AV641_RS18375 or AV641_RS10175 or AV641_RS14105 or AV641_RS14105.
- H2O + Ala-His <=> L-Alanine + L-Histidine in the cytosol. aminopeptidase (EC 3.4.13.18), encoded by (AV641_RS07345 and AV641_RS17945) or AV641_RS18375 or AV641_RS10175 or AV641_RS14105 or AV641_RS14105.
- H2O + H+ + met-L-ala-L <=> L-Alanine + L-Methionine in the cytosol. methionyl aminopeptidase, encoded by (AV641_RS07345 and AV641_RS17945) or AV641_RS18375 or AV641_RS10175 or AV641_RS14105 or AV641_RS14105.
- H2O + Gly-Met <=> Glycine + L-Methionine in the cytosol. aminopeptidase (EC 3.4.13.18), encoded by (AV641_RS07345 and AV641_RS17945) or AV641_RS18375 or AV641_RS10175 or AV641_RS14105 or AV641_RS14105.
- H2O + Gly-Leu <=> Glycine + L-Leucine in the cytosol. Gly-Leu aminopeptidase (EC 3.4.11.2), encoded by (AV641_RS07345 and AV641_RS17945) or AV641_RS18375 or AV641_RS10175 or AV641_RS14105 or AV641_RS14105.
- H2O + gly-asn-L <=> Glycine + L-Asparagine in the cytosol. methionyl aminopeptidase, encoded by (AV641_RS07345 and AV641_RS17945) or AV641_RS18375 or AV641_RS10175 or AV641_RS14105 or AV641_RS14105.
- O2 + L-Phenylalanine + Tetrahydrobiopterin => L-Tyrosine + 4a-Hydroxytetrahydrobiopterin in the cytosol. L-phenylalanine,tetrahydrobiopterin:oxygen oxidoreductase(4-hydroxylating) (EC 1.14.16.1), encoded by AV641_RS15480.
- 4a-Hydroxytetrahydrobiopterin <=> H2O + Dihydrobiopterin in the cytosol. 4a-hydroxytetrahydrobiopterin hydro-lyase (EC 4.2.1.96), encoded by AV641_RS15485.
- NAD + TTP <=> NADP + H+ + dTDP in the cytosol. NAD kinase (dTTP) (EC 2.7.1.23), encoded by AV641_RS10150.
- H2O + gly-pro-L => Glycine + L-Proline in the cytosol. methionyl aminopeptidase, encoded by (AV641_RS07345 and AV641_RS17945) or AV641_RS18375 or AV641_RS10175 or AV641_RS14105 or AV641_RS14105.
- O2 + 2 2-Methylbutyryl-CoA => 2 H2O + 2 Tiglyl-CoA in the cytosol. (S)-2-methylbutanoyl-CoA:oxygen 2,3-oxidoreductase (EC 1.3.99.2), encoded by AV641_RS09545 or (AV641_RS09530 and AV641_RS09695 and AV641_RS06485 and AV641_RS09705).
- ATP + CoA + fa4 => PPi + AMP + fa4coa in the cytosol. FACOAL150(anteiso) (EC 6.2.1.3), encoded by AV641_RS17400 and AV641_RS13890 and AV641_RS17395 and AV641_RS10690 and AV641_RS10585.
- ATP + H2CO3 + AIR => ADP + Phosphate + H+ + 5'-Phosphoribosyl-4-carboxy-5-aminoimidazole in the cytosol. NCAIR synthetase and NCAIR mutase, encoded by AV641_RS22485 and AV641_RS22490.
- O2 + FMNH2 + hexanesulfonate => H2O + FMN + H+ + Sulfite + hexanal in the cytosol. FMN-dependent monooxygenase (hexanesulfonate), encoded by AV641_RS01080.
- NADH + H+ + 14-methyl-trans-pentadec-2-enoyl-ACP => NAD + 14-methyl-pentadecanoyl-ACP in the cytosol. 14-methyl-trans-pentadec-2-enoyl-ACP:NAD+ oxidoreductase (A-specific) (EC 1.3.1.0), encoded by AV641_RS16325 and AV641_RS10675.
- H2O + AIR <=> 0.5 O2 + Phosphate + H+ + Glycolaldehyde + Toxopyrimidine in the cytosol. 4-amino-5-hydroxymethyl-2-methylpyrimidine synthetase, encoded by AV641_RS20895.
- Acetyl-CoA + Carboxybiotin-carboxyl-carrier protein => Malonyl-CoA + Holo-[carboxylase] in the cytosol. Acetyl-CoA:carbon-dioxide ligase (ADP-forming) (EC 6.4.1.2), encoded by AV641_RS13500 and AV641_RS17860.
- NADH + H+ + 10-methyl-trans-undec-2-enoyl-ACP => NAD + 10-methyl-undecanoyl-ACP in the cytosol. 10-methyl-trans-undec-2-enoyl-ACP:NAD+ oxidoreductase (A-specific) (EC 1.3.1.0), encoded by AV641_RS16325 and AV641_RS10675.
- Malonyl-acyl-carrierprotein- + 10-methyl-undecanoyl-ACP => CO2 + ACP + 12-methyl-3-oxo-tridecanoyl-ACP in the cytosol. 10-methyl-undecanoyl-ACP:malonyl-[acyl-carrier-protein] C-acyltransferase (decarboxylating) (EC 2.3.1.0), encoded by AV641_RS15760 and AV641_RS06610 and AV641_RS15435 and AV641_RS14465.
- NADPH + H+ + 12-methyl-3-oxo-tridecanoyl-ACP <=> NADP + 12-methyl-3-hydroxy-tridecanoyl-ACP in the cytosol. 12-methyl-3-oxo-tridecanoyl-ACP:NADP+ oxidoreductase (EC 1.1.1.0), encoded by AV641_RS09560 and AV641_RS10540 and AV641_RS20160 and AV641_RS00140 and AV641_RS15165 and AV641_RS10670 and AV641_RS05760 and AV641_RS06600.
- NADH + H+ + 6-methyl-trans-hept-2-enoyl-ACP => NAD + 6-methyl-heptanoyl-ACP in the cytosol. 6-methyl-trans-hept-2-enoyl-ACP:NAD+ oxidoreductase (A-specific) (EC 1.3.1.0), encoded by AV641_RS16325 and AV641_RS10675.
- Malonyl-acyl-carrierprotein- + 6-methyl-heptanoyl-ACP => CO2 + ACP + 8-methyl-3-oxo-nonanoyl-ACP in the cytosol. 6-methyl-heptanoyl-ACP:malonyl-[acyl-carrier-protein] C-acyltransferase (decarboxylating) (EC 2.3.1.0), encoded by AV641_RS15760 and AV641_RS06610 and AV641_RS15435 and AV641_RS14465.
- NADPH + H+ + 8-methyl-3-oxo-nonanoyl-ACP <=> NADP + 8-methyl-3-hydroxy-nonanoyl-ACP in the cytosol. 8-methyl-3-oxo-nonanoyl-ACP:NADP+ oxidoreductase (EC 1.1.1.0), encoded by AV641_RS09560 and AV641_RS10540 and AV641_RS20160 and AV641_RS00140 and AV641_RS15165 and AV641_RS10670 and AV641_RS05760 and AV641_RS06600.
- H+ + dATP + GMP <=> GDP + dADP in the cytosol. guanylate kinase (GMP:dATP), encoded by AV641_RS17145 and AV641_RS00525.
- => RNA transcription in the cytosol. RNA transcription, encoded by AV641_RS18225 and AV641_RS08065 and AV641_RS02205 and AV641_RS02170 and AV641_RS18350 and AV641_RS02505 and AV641_RS02665 and AV641_RS22845 and AV641_RS02510.
- O2 + 4 H+ + 4 Cytochrome c2+ <=> 2 H2O + 4 Cytochrome c3+ in the cytosol. Ferrocytochrome-c:oxygen oxidoreductase (EC 1.7.2.1, 1.9.3.1), encoded by AV641_RS00655 or (AV641_RS08420 and AV641_RS08440) or AV641_RS00660 or (AV641_RS08445 and AV641_RS08425) or (AV641_RS08450 and AV641_RS08430) or (AV641_RS08455 and AV641_RS08435 and AV641_RS09125) or AV641_RS00670.
- H2O + NAD + Aminoacetaldehyde => NADH + Glycine + 2 H+ in the cytosol. aldehyde dehydrogenase (aminoacetaldehyde, NAD), encoded by AV641_RS14275 and AV641_RS11060 and AV641_RS00450 and AV641_RS02875 and AV641_RS01305.
- H2O + Ala-Leu => L-Alanine + L-Leucine in the cytosol. aminopeptidase (EC 3.4.13.18), encoded by (AV641_RS07345 and AV641_RS17945) or AV641_RS18375 or AV641_RS10175 or AV641_RS14105 or AV641_RS14105.
- ATP + CoA + fa12 => PPi + AMP + fa12coa in the cytosol. FACOAL170(anteiso) (EC 6.2.1.3), encoded by AV641_RS17400 and AV641_RS13890 and AV641_RS17395 and AV641_RS10690 and AV641_RS10585.
- O2 + 2-Octaprenyl-6-methoxyphenol => H2O + 2-Octaprenyl-6-methoxy-1,4-benzoquinone in the cytosol. 2-octaprenyl-6-methoxyphenol hydroxylase, encoded by AV641_RS22020.
- => Protein biosynthesis in the cytosol. Protein biosynthesis, encoded by AV641_RS19005 and AV641_RS02490 and AV641_RS08030 and AV641_RS19520 and AV641_RS02570 and AV641_RS03020 and AV641_RS04085 and AV641_RS02670 and AV641_RS02545 and AV641_RS20685 and AV641_RS00465 and AV641_RS19000 and AV641_RS18390 and AV641_RS04330 and AV641_RS02610 and AV641_RS17855 and AV641_RS02555 and AV641_RS21285 and AV641_RS03630 and AV641_RS02540 and AV641_RS05120 and AV641_RS02630 and AV641_RS18110 and AV641_RS02580 and AV641_RS14630 and AV641_RS02535 and AV641_RS04090 and AV641_RS02645 and AV641_RS02520 and AV641_RS02495 and AV641_RS02560 and AV641_RS22850 and AV641_RS02655 and AV641_RS14640 and AV641_RS02575 and AV641_RS02515 and AV641_RS00045 and AV641_RS06585 and AV641_RS18995 and AV641_RS02635 and AV641_RS02410 and AV641_RS18220 and AV641_RS14645 and AV641_RS02660 and AV641_RS04065 and AV641_RS17185 and AV641_RS16645 and AV641_RS20675 and AV641_RS16395 and AV641_RS00080 and AV641_RS14655 and AV641_RS20690 and AV641_RS02590 and AV641_RS03595 and AV641_RS03590 and AV641_RS02600 and AV641_RS17940 and AV641_RS00460 and AV641_RS08610 and AV641_RS02585 and AV641_RS02605 and AV641_RS14635 and AV641_RS02565 and AV641_RS02650 and AV641_RS10555 and AV641_RS05105 and AV641_RS02615 and AV641_RS02620 and AV641_RS02180 and AV641_RS18235 and AV641_RS02550 and AV641_RS04645 and AV641_RS00050 and AV641_RS02595 and AV641_RS02625 and AV641_RS03615 and AV641_RS02500.
- H2O + Adenosine 3-5-bisphosphate => Phosphate + AMP in the cytosol. Adenosine 3',5'-bisphosphate 3'-phosphohydrolase (EC 3.1.3.7), encoded by AV641_RS21915.
- O2 + FMNH2 + butanesulfonate => H2O + FMN + H+ + Sulfite + Butanal in the cytosol. FMNH2-dependent monooxygenase (butanesulfonate) (EC 1.14.14.5), encoded by AV641_RS01080.
- NADH + H+ + (2E)-Decenoyl-CoA => NAD + Decanoyl-CoA in the cytosol. acyl-CoA dehydrogenase (decanoyl-CoA), encoded by AV641_RS09545.
- ATP + D-Fructose <=> ADP + H+ + D-fructose-6-phosphate in the cytosol. ATP:D-fructose 6-phosphotransferase (EC 2.7.1.1, 2.7.1.4), encoded by AV641_RS11330.
- D-mannose-6-phosphate <=> D-fructose-6-phosphate in the cytosol. D-mannose-6-phosphate aldose-ketose-isomerase (EC 5.3.1.8), encoded by AV641_RS20585 and AV641_RS18565 and AV641_RS06990.
- D-glucose-6-phosphate <=> D-fructose-6-phosphate in the cytosol. D-glucose-6-phosphate aldose-ketose-isomerase (EC 5.3.1.9), encoded by AV641_RS19485.
- hexadecanoyl-acp + Malonyl-acyl-carrierprotein- => CO2 + ACP + 3-Oxooctodecanoyl-ACP in the cytosol. 3-Oxooctodecanoyl-ACP:malonyl-[acyl-carrier-protein] C-acyltransferase (decarboxylating) (EC 2.3.1.0), encoded by AV641_RS15760 and AV641_RS06610 and AV641_RS15435 and AV641_RS14465.
- NADPH + H+ + 3-Oxooctodecanoyl-ACP <=> NADP + 3-Hydroxyoctodecanoyl-ACP in the cytosol. 3-Hydroxyoctodecanoyl-ACP:NADP+ oxidoreductase (EC 1.1.1.0), encoded by AV641_RS09560 and AV641_RS10540 and AV641_RS20160 and AV641_RS00140 and AV641_RS15165 and AV641_RS10670 and AV641_RS05760 and AV641_RS06600.
- H2O + 5-Hydroxyisourate => CO2 + H+ + (R)-Allantoin in the cytosol. rxn04132, no gene assigned.
- ATP + DKH <=> ADP + H+ + DKHP in the cytosol. ATP:5-dehydro-2-deoxy-D-gluconate 6-phosphotransferase, encoded by AV641_RS09195 and AV641_RS09185.
- ATP + CoA + fa1 => PPi + AMP + fa1coa in the cytosol. FACOAL140(ISO) (EC 6.2.1.3), encoded by AV641_RS17400 and AV641_RS13890 and AV641_RS17395 and AV641_RS10690 and AV641_RS10585.
- NADH + H+ + 4-methyl-trans-pent-2-enoyl-ACP => NAD + 4-methyl-pentanoyl-ACP in the cytosol. 4-methyl-trans-pent-2-enoyl-ACP:NAD+ oxidoreductase (A-specific) (EC 1.3.1.0), encoded by AV641_RS16325 and AV641_RS10675.
- Malonyl-acyl-carrierprotein- + 4-methyl-pentanoyl-ACP => CO2 + ACP + 6-methyl-3-oxo-heptanoyl-ACP in the cytosol. 4-methyl-pentanoyl-ACP:malonyl-[acyl-carrier-protein] C-acyltransferase (decarboxylating) (EC 2.3.1.0), encoded by AV641_RS15760 and AV641_RS06610 and AV641_RS15435 and AV641_RS14465.
- NADPH + H+ + 6-methyl-3-oxo-heptanoyl-ACP <=> NADP + 6-methyl-3-hydroxy-heptanoyl-ACP in the cytosol. 6-methyl-3-oxo-heptanoyl-ACP:NADP+ oxidoreductase (EC 1.1.1.0), encoded by AV641_RS09560 and AV641_RS10540 and AV641_RS20160 and AV641_RS00140 and AV641_RS15165 and AV641_RS10670 and AV641_RS05760 and AV641_RS06600.
- NADH + H+ + 12-methyl-trans-tridec-2-enoyl-ACP => NAD + 12-methyl-tridecanoyl-ACP in the cytosol. 12-methyl-trans-tridec-2-enoyl-ACP:NAD+ oxidoreductase (A-specific) (EC 1.3.1.0), encoded by AV641_RS16325 and AV641_RS10675.
- Malonyl-acyl-carrierprotein- + 12-methyl-tridecanoyl-ACP => CO2 + ACP + 14-methyl-3-oxo-pentadecanoyl-ACP in the cytosol. 12-methyl-tridecanoyl-ACP:malonyl-[acyl-carrier-protein] C-acyltransferase (decarboxylating) (EC 2.3.1.0), encoded by AV641_RS15760 and AV641_RS06610 and AV641_RS15435 and AV641_RS14465.
- NADPH + H+ + 14-methyl-3-oxo-pentadecanoyl-ACP <=> NADP + 14-methyl-3-hydroxy-pentadecanoyl-ACP in the cytosol. 14-methyl-3-oxo-pentadecanoyl-ACP:NADP+ oxidoreductase (EC 1.1.1.0), encoded by AV641_RS09560 and AV641_RS10540 and AV641_RS20160 and AV641_RS00140 and AV641_RS15165 and AV641_RS10670 and AV641_RS05760 and AV641_RS06600.
- H+ + Glycerol-3-phosphate + Palmitoyl-CoA => CoA + 1-hexadecanoyl-sn-glycerol 3-phosphate in the cytosol. glycerol-3-phosphate: acyl-coa acyltransferase (16:0) (EC 2.3.1.15), encoded by AV641_RS18015 or (AV641_RS02190 and AV641_RS06590).
- Palmitoyl-CoA + 1-hexadecanoyl-sn-glycerol 3-phosphate => CoA + 1,2-dihexadecanoyl-sn-glycerol 3-phosphate in the cytosol. palmitoyl-1-acylglycerol-3-phosphate O-acyltransferase (EC 2.3.1.51), encoded by AV641_RS17765 and AV641_RS00035 and AV641_RS06785.
- ATP + CoA + fa11 => PPi + AMP + fa11coa in the cytosol. FACOAL170(ISO) (EC 6.2.1.3), encoded by AV641_RS17400 and AV641_RS13890 and AV641_RS17395 and AV641_RS10690 and AV641_RS10585.
- ATP + CoA + fa3 => PPi + AMP + fa3coa in the cytosol. FACOAL150(ISO) (EC 6.2.1.3), encoded by AV641_RS17400 and AV641_RS13890 and AV641_RS17395 and AV641_RS10690 and AV641_RS10585.
- NAD + Dihydrolipoamide <=> NADH + H+ + Lipoamide in the cytosol. Dihydrolipoamide:NAD+ oxidoreductase (EC 1.8.1.4), encoded by AV641_RS14780 or AV641_RS07770.
- NADH + H+ + 8-methyl-trans-non-2-enoyl-ACP => NAD + 8-methyl-nonanoyl-ACP in the cytosol. 8-methyl-trans-non-2-enoyl-ACP:NAD+ oxidoreductase (A-specific) (EC 1.3.1.0), encoded by AV641_RS16325 and AV641_RS10675.
- Malonyl-acyl-carrierprotein- + 8-methyl-nonanoyl-ACP => CO2 + ACP + 10-methyl-3-oxo-undecanoyl-ACP in the cytosol. 8-methyl-nonanoyl-ACP:malonyl-[acyl-carrier-protein] C-acyltransferase (decarboxylating) (EC 2.3.1.0), encoded by AV641_RS15760 and AV641_RS06610 and AV641_RS15435 and AV641_RS14465.
- NADPH + H+ + 10-methyl-3-oxo-undecanoyl-ACP <=> NADP + 10-methyl-3-hydroxy-undecanoyl-ACP in the cytosol. 10-methyl-3-oxo-undecanoyl-ACP:NADP+ oxidoreductase (EC 1.1.1.0), encoded by AV641_RS09560 and AV641_RS10540 and AV641_RS20160 and AV641_RS00140 and AV641_RS15165 and AV641_RS10670 and AV641_RS05760 and AV641_RS06600.
- Phosphate + Glycogen <=> Glucose-1-phosphate + glycogen(n-1) in the cytosol. 1,4-alpha-glucan-branching enzyme, encoded by AV641_RS21555.
- NADH + H+ + (2E)-Dodecenoyl-CoA => NAD + Lauroyl-CoA in the cytosol. acyl-CoA dehydrogenase (dodecanoyl-CoA), encoded by AV641_RS09545.
- H2O + 5-Hydroxyisourate => CO2 + H+ + Allantoin in the cytosol. rxn04133, no gene assigned.
- H2O + Acetamide => NH3 + Acetate in the cytosol. Acetamide amidohydrolase (EC 3.5.1.4), encoded by AV641_RS02085 and AV641_RS09915 and AV641_RS04670.
- NADP + Protein dithiol <=> NADPH + H+ + Protein disulfide in the cytosol. protein-dithiol:NADP+ oxidoreductase (EC 1.8.1.8), encoded by AV641_RS20315 and AV641_RS08535.
- H2O + Cystathionine => NH3 + Pyruvate + Homocysteine in the cytosol. Cystathionine L-homocysteine-lyase (deaminating) (EC 4.4.1.8), encoded by AV641_RS14230.
- TPP + ALCTT <=> Pyruvate + 2-Hydroxyethyl-ThPP in the cytosol. 2-Acetolactate pyruvate-lyase (carboxylating) (EC 2.2.1.6), encoded by AV641_RS19375 and AV641_RS19380.
- 2-Oxobutyrate + 2-Hydroxyethyl-ThPP <=> TPP + 2-Aceto-2-hydroxybutanoate in the cytosol. (S)-2-Aceto-2-hydroxybutanoate pyruvate-lyase (carboxylating) (EC 2.2.1.6), encoded by AV641_RS19375 and AV641_RS19380.
- NADH + H+ + trans-Octodec-2-enoyl-ACP => NAD + Octodecanoyl-ACP in the cytosol. trans-Octodec-2-enoyl-ACP:NAD+ oxidoreductase (A-specific) (EC 1.3.1.0), encoded by AV641_RS16325 and AV641_RS10675.
- O2 + 2 Isobutyryl-CoA => 2 H2O + 2 Methacrylyl-CoA in the cytosol. 2-Methylpropanoyl-CoA:oxygen 2,3-oxidoreductase (EC 1.3.99.2), encoded by AV641_RS09530 and AV641_RS09695 and AV641_RS06485 and AV641_RS09705.
- 2-Oxoglutarate + H+ + Isochorismate => CO2 + Pyruvate + SHCHC in the cytosol. menaquinone biosynthesis protein-related (EC 2.5.1.64, 4.1.1.71, 4.1.3.-), no gene assigned.
- Isopentenyldiphosphate + all-trans-Heptaprenyl diphosphate => PPi + H+ + Farnesylfarnesylgeraniol in the cytosol. rxn12008 (EC 2.5.1.-), no gene assigned.
- S-Adenosyl-L-methionine + Tetrahydropteroyltri-L-glutamate => S-Adenosyl-homocysteine + H+ + 5-Methyltetrahydropteroyltri-L-glutamate in the cytosol. Methyltransferase (EC 2.1.1.-), encoded by AV641_RS04935.
- H2O + trdox + Peptide-L-methionine <=> trdrd + Peptide-L-methionine (R)-S-oxide in the cytosol. peptide-methionine:thioredoxin-disulfide S-oxidoreductase (EC 1.8.4.12), encoded by AV641_RS06900.
- H2O2 + trdrd => 2 H2O + trdox in the cytosol. hydrogen peroxide reductase (thioredoxin) (EC 1.11.1.-), encoded by AV641_RS08530 and AV641_RS22115 and AV641_RS21090 and AV641_RS08095.
- H+ + 5-Methylthioadenosine + L-Homoserine => H2O + S-Adenosyl-L-methionine in the cytosol. S-Adenosyl-L-methionine hydrolase (EC 3.3.1.2), no gene assigned.
- S-Adenosyl-L-methionine + Putrescine => CO2 + 5-Methylthioadenosine + Spermidine in the cytosol. Spermidine synthase, no gene assigned.